One subsystem of 4B03 (sirno/niche_expansion_data), a genome-scale metabolic model of an organism or community that the file does not name: 81 reactions and 7 genes.
The model file names no subsystems; reactions are grouped by the subsystem or pathway that their identifiers have in BiGG, VMH, KEGG or MetaCyc, so a group may be only a fragment of its pathway.

reaction | equation | compartment | EC | gene rule | PMID
3 hydroxyphenylacetic acid transport via diffusion extracellular to periplasm | 3 Hydroxyphenylacetic acid [extracellular space] ⇌ 3 Hydroxyphenylacetic acid [periplasm] | several | - | SEED_fig_6666666_336698_peg_2598 | -
4-hydroxy-benzyl alcohol transport via diffusion (extracellular to periplasm) | 4-Hydroxy-benzyl alcohol [extracellular space] ⇌ 4-Hydroxy-benzyl alcohol [periplasm] | several | - | SEED_fig_6666666_336698_peg_1860 or SEED_fig_6666666_336698_peg_52 | -
Acetoacetate transport via diffusion (extracellular to periplasm) | Acetoacetate [extracellular space] ⇌ Acetoacetate [periplasm] | several | - | - | -
N-Acetyl-D-glucosamine transport via diffusion (extracellular to periplasm) | N-Acetyl-D-glucosamine [extracellular space] ⇌ N-Acetyl-D-glucosamine [periplasm] | several | - | - | -
Acetate transport via diffusion (extracellular to periplasm) | Acetate [extracellular space] ⇌ Acetate [periplasm] | several | - | SEED_fig_6666666_336698_peg_1860 or SEED_fig_6666666_336698_peg_52 | -
Adenine transport via diffusion (extracellular to periplasm) | Adenine [extracellular space] ⇌ Adenine [periplasm] | several | - | - | -
L-alanine transport via diffusion (extracellular to periplasm) | L-Alanine [extracellular space] ⇌ L-Alanine [periplasm] | several | - | - | -
L-asparagine transport via diffusion (extracellular to periplasm) | L-Asparagine [extracellular space] ⇌ L-Asparagine [periplasm] | several | - | - | -
Arsenite transport via diffusion (extracellular to periplasm) | Arsenite [extracellular space] ⇌ Arsenite [periplasm] | several | - | - | -
L-aspartate transport via diffusion (extracellular to periplasm) | L-Aspartate [extracellular space] ⇌ L-Aspartate [periplasm] | several | - | - | -
Butyrate transport via diffusion (extracellular to periplasm) | Butyrate (n-C4:0) [extracellular space] ⇌ Butyrate (n-C4:0) [periplasm] | several | - | SEED_fig_6666666_336698_peg_1860 or SEED_fig_6666666_336698_peg_52 | -
Calcium (Ca+2) transport via diffusion (extracellular to periplasm) | Calcium [extracellular space] ⇌ Calcium [periplasm] | several | 3.6.3.8 | SEED_fig_6666666_336698_peg_1860 or SEED_fig_6666666_336698_peg_52 | -
Cadmium (Cd+2) transport via diffusion (extracellular to periplasm) | Cadmium [extracellular space] ⇌ Cadmium [periplasm] | several | - | SEED_fig_6666666_336698_peg_1860 or SEED_fig_6666666_336698_peg_52 | -
Cellobiose transport transport via diffusion extracellular to periplasm | Cellobiose [extracellular space] ⇌ Cellobiose [periplasm] | several | - | SEED_fig_6666666_336698_peg_2598 | -
Cellobiose transport via permease | Cellobiose [periplasm] → Cellobiose [cytosol] | several | - | - | -
Chloride (Cl-1) transport via diffusion (extracellular to periplasm) | Chloride [extracellular space] ⇌ Chloride [periplasm] | several | - | SEED_fig_6666666_336698_peg_1860 or SEED_fig_6666666_336698_peg_52 | -
Chloramphenicol transport via diffusion (extracellular to periplasm) | Chloramphenicol [extracellular space] ⇌ Chloramphenicol [periplasm] | several | - | - | -
CO2 transport via diffusion (extracellular to periplasm) | CO2 [extracellular space] ⇌ CO2 [periplasm] | several | - | SEED_fig_6666666_336698_peg_1860 or SEED_fig_6666666_336698_peg_52 | -
Cobalt (Co+2) transport via diffusion (extracellular to periplasm) | Co2+ [extracellular space] ⇌ Co2+ [periplasm] | several | - | SEED_fig_6666666_336698_peg_1860 or SEED_fig_6666666_336698_peg_52 | -
Copper (Cu+2) transport via diffusion (extracellular to periplasm) | Cu2+ [extracellular space] ⇌ Cu2+ [periplasm] | several | - | SEED_fig_6666666_336698_peg_1860 or SEED_fig_6666666_336698_peg_52 | -
D-arabinose transport via diffusion (extracellular to periplasm) | D Arabinose [extracellular space] ⇌ D Arabinose [periplasm] | several | - | SEED_fig_6666666_336698_peg_2598 | -
Decanoate transport via diffusion (extracellular to periplasm) | Decanoate (n-C10:0) [extracellular space] ⇌ Decanoate (n-C10:0) [periplasm] | several | - | - | -
Doxorubicin transport via diffusion (extracellular to periplasm) | Doxorubicin [extracellular space] ⇌ Doxorubicin [periplasm] | several | - | - | -
Ethanolamine transport via diffusion (extracellular) | Ethanolamine [extracellular space] ⇌ Ethanolamine [periplasm] | several | - | - | -
Ethanol transport via diffusion (extracellular to periplasm) | Ethanol [extracellular space] ⇌ Ethanol [periplasm] | several | - | SEED_fig_6666666_336698_peg_1860 or SEED_fig_6666666_336698_peg_52 | -
Iron (II) transport via diffusion (extracellular to periplasm) | Fe2+ [extracellular space] ⇌ Fe2+ [periplasm] | several | - | SEED_fig_6666666_336698_peg_1860 or SEED_fig_6666666_336698_peg_52 | -
Iron (III) transport via diffusion (extracellular to periplasm) | Fe3+ [extracellular space] ⇌ Fe3+ [periplasm] | several | - | SEED_fig_6666666_336698_peg_1860 or SEED_fig_6666666_336698_peg_52 | -
Ferrioxamine E transport via diffusion extracellular to periplasm | Ferrioxamine-E [extracellular space] ⇌ Ferrioxamine-E [periplasm] | several | - | - | -
Formate transport via diffusion (extracellular to periplasm) | Formate [extracellular space] ⇌ Formate [periplasm] | several | - | SEED_fig_6666666_336698_peg_1860 or SEED_fig_6666666_336698_peg_52 | -
L-fucose transport via diffusion (extracellular to periplasm) | L-Fucose [extracellular space] ⇌ L-Fucose [periplasm] | several | - | - | -
Fusidic acid transport via diffusion (extracellular to periplasm) | Fusidic acid [extracellular space] ⇌ Fusidic acid [periplasm] | several | - | - | -
Glycero-3-phosphocholine transport via diffusion (extracellular to periplasm) | Sn-Glycero-3-phosphocholine [extracellular space] ⇌ Sn-Glycero-3-phosphocholine [periplasm] | several | - | - | -
Glycero-3-phospho-1-inositol transport via diffusion (extracellular to periplasm) | Sn-Glycero-3-phospho-1-inositol [extracellular space] ⇌ Sn-Glycero-3-phospho-1-inositol [periplasm] | several | - | - | -
Glycerophosphserine transport via diffusion (extracellular to periplasm) | Glycerophosphoserine [extracellular space] ⇌ Glycerophosphoserine [periplasm] | several | - | - | -
D-galactonate transport via diffusion (extracellular to periplasm) | D-Galactonate [extracellular space] ⇌ D-Galactonate [periplasm] | several | - | - | -
D-galactose transport via diffusion (extracellular to periplasm) | D-Galactose [extracellular space] ⇌ D-Galactose [periplasm] | several | - | - | -
D-galacturonate transport via diffusion (extracellular to periplasm) | D-Galacturonate [extracellular space] ⇌ D-Galacturonate [periplasm] | several | - | SEED_fig_6666666_336698_peg_1860 or SEED_fig_6666666_336698_peg_52 | -
Glucose transport via diffusion (extracellular to periplasm) | D-Glucose [extracellular space] ⇌ D-Glucose [periplasm] | several | - | SEED_fig_6666666_336698_peg_3367 | -
D-glucuronat transport via diffusion (extracellular to periplasm) | D-Glucuronate [extracellular space] ⇌ D-Glucuronate [periplasm] | several | - | SEED_fig_6666666_336698_peg_1860 or SEED_fig_6666666_336698_peg_52 | -
L-glutamine transport via diffusion (extracellular to periplasm) | L-Glutamine [extracellular space] ⇌ L-Glutamine [periplasm] | several | - | - | -
Glyceraldehyde transport via diffusion (extracellular to periplasm) | D-Glyceraldehyde [extracellular space] ⇌ D-Glyceraldehyde [periplasm] | several | - | - | -
Glycerol-2-phosphate transport via diffusion (extracellular to periplasm) | Glycerol 2-phosphate [extracellular space] ⇌ Glycerol 2-phosphate [periplasm] | several | - | - | -
Glycerol transport via diffusion (extracellular to periplasm) | Glycerol [extracellular space] ⇌ Glycerol [periplasm] | several | - | SEED_fig_6666666_336698_peg_1860 or SEED_fig_6666666_336698_peg_3367 or SEED_fig_6666666_336698_peg_52 | -
Glycine transport via diffusion (extracellular to periplasm) | Glycine [extracellular space] ⇌ Glycine [periplasm] | several | - | - | -
H2O transport via diffusion (extracellular to periplasm) | H2O [extracellular space] ⇌ H2O [periplasm] | several | - | SEED_fig_6666666_336698_peg_1312 or SEED_fig_6666666_336698_peg_1801 or SEED_fig_6666666_336698_peg_1860 or SEED_fig_6666666_336698_peg_52 (can also be spontaneous) | -
H2s transport via diffusion (extracellular to periplasm) | Hydrogen sulfide [extracellular space] ⇌ Hydrogen sulfide [periplasm] | several | - | - | -
Hydrogen transport via diffusion (extracellular to periplasm) | H2 [extracellular space] ⇌ H2 [periplasm] | several | - | SEED_fig_6666666_336698_peg_1860 or SEED_fig_6666666_336698_peg_52 | -
L-histidine transport via diffusion (extracellular to periplasm) | L-Histidine [extracellular space] ⇌ L-Histidine [periplasm] | several | - | - | -
Proton transport via diffusion (extracellular to periplasm) | H+ [extracellular space] ⇌ H+ [periplasm] | several | - | SEED_fig_6666666_336698_peg_1860 or SEED_fig_6666666_336698_peg_52 | -
Hypoxanthine transport via diffusion (extracellular to periplasm) | Hypoxanthine [extracellular space] ⇌ Hypoxanthine [periplasm] | several | - | SEED_fig_6666666_336698_peg_1860 or SEED_fig_6666666_336698_peg_52 | -
L-isoleucine transport via diffusion (extracellular to periplasm) | L-Isoleucine [extracellular space] ⇌ L-Isoleucine [periplasm] | several | - | SEED_fig_6666666_336698_peg_1860 or SEED_fig_6666666_336698_peg_52 | -
Potassium transport via diffusion (extracellular to periplasm) | Potassium [extracellular space] ⇌ Potassium [periplasm] | several | - | SEED_fig_6666666_336698_peg_1860 or SEED_fig_6666666_336698_peg_52 | -
L-leucine transport via diffusion (extracellular to periplasm) | L-Leucine [extracellular space] ⇌ L-Leucine [periplasm] | several | - | SEED_fig_6666666_336698_peg_1860 or SEED_fig_6666666_336698_peg_52 | -
L-lysine transport via diffusion (extracellular to periplasm) | L-Lysine [extracellular space] ⇌ L-Lysine [periplasm] | several | - | SEED_fig_6666666_336698_peg_1860 or SEED_fig_6666666_336698_peg_52 | -
Methanol transport via diffusion (extracellular to periplasm) | Methanol [extracellular space] ⇌ Methanol [periplasm] | several | - | SEED_fig_6666666_336698_peg_1860 or SEED_fig_6666666_336698_peg_52 | -
Magnesium (Mg+2) transport via diffusion (extracellular to periplasm) | Magnesium [extracellular space] ⇌ Magnesium [periplasm] | several | - | SEED_fig_6666666_336698_peg_1860 or SEED_fig_6666666_336698_peg_52 | -
Minocycline transport via diffusion (extracellular to periplasm) | Minocycline [extracellular space] ⇌ Minocycline [periplasm] | several | - | - | -
Manganese (Mn+2) transport via diffusion (extracellular to periplasm) | Mn2+ [extracellular space] ⇌ Mn2+ [periplasm] | several | - | SEED_fig_6666666_336698_peg_1860 or SEED_fig_6666666_336698_peg_52 | -
Molybdate transport via diffusion (extracellular to periplasm) | Molybdate [extracellular space] ⇌ Molybdate [periplasm] | several | - | SEED_fig_6666666_336698_peg_1860 or SEED_fig_6666666_336698_peg_52 | -
Sodium transport via diffusion (extracellular to periplasm) | Sodium [extracellular space] ⇌ Sodium [periplasm] | several | - | SEED_fig_6666666_336698_peg_1860 or SEED_fig_6666666_336698_peg_52 | -
Ammonia transport via diffusion (extracellular to periplasm) | Ammonium [extracellular space] ⇌ Ammonium [periplasm] | several | - | SEED_fig_6666666_336698_peg_1860 or SEED_fig_6666666_336698_peg_52 (can also be spontaneous) | -
Nickel transport via diffusion (extracellular to periplasm) | Nickel [extracellular space] ⇌ Nickel [periplasm] | several | - | SEED_fig_6666666_336698_peg_1860 or SEED_fig_6666666_336698_peg_52 | -
Nitrite transport via diffusion (extracellular to periplasm) | Nitrite [extracellular space] ⇌ Nitrite [periplasm] | several | - | SEED_fig_6666666_336698_peg_1860 or SEED_fig_6666666_336698_peg_52 | -
Nitrate transport via diffusion (extracellular to periplasm) | Nitrate [extracellular space] ⇌ Nitrate [periplasm] | several | - | SEED_fig_6666666_336698_peg_1860 or SEED_fig_6666666_336698_peg_52 | -
Octanoate transport via diffusion (extracellular to periplasm) | Octanoate (n-C8:0) [extracellular space] ⇌ Octanoate (n-C8:0) [periplasm] | several | - | - | -
Phosphate transport via diffusion (extracellular to periplasm) | Phosphate [extracellular space] ⇌ Phosphate [periplasm] | several | - | SEED_fig_6666666_336698_peg_1860 or SEED_fig_6666666_336698_peg_52 | -
Propionate transport via diffusion | Propionate (n-C3:0) [extracellular space] ⇌ Propionate (n-C3:0) [periplasm] | several | - | SEED_fig_6666666_336698_peg_1860 or SEED_fig_6666666_336698_peg_52 | -
L-Prolinylglycine transport via diffusion (extracellular to periplasm) | L-Prolinylglycine [extracellular space] ⇌ L-Prolinylglycine [periplasm] | several | - | - | -
L-proline transport via diffusion (extracellular to periplasm) | L-Proline [extracellular space] ⇌ L-Proline [periplasm] | several | - | - | -
Pyruvate transport via diffusion (extracellular to periplasm) | Pyruvate [extracellular space] ⇌ Pyruvate [periplasm] | several | - | SEED_fig_6666666_336698_peg_1860 or SEED_fig_6666666_336698_peg_52 | -
Raffinose transport transport via diffusion extracellular to periplasm | Raffinose [extracellular space] ⇌ Raffinose [periplasm] | several | - | SEED_fig_6666666_336698_peg_2598 | -
Ribose transport via diffusion (extracellular to periplasm) | D-Ribose [extracellular space] ⇌ D-Ribose [periplasm] | several | - | - | -
Sulfite transport via diffusion (extracellular to periplasm) | Sulfite [extracellular space] ⇌ Sulfite [periplasm] | several | - | SEED_fig_6666666_336698_peg_1860 or SEED_fig_6666666_336698_peg_52 | -
Sulfate transport via diffusion (extracellular to periplasm) | Sulfate [extracellular space] ⇌ Sulfate [periplasm] | several | - | SEED_fig_6666666_336698_peg_1860 or SEED_fig_6666666_336698_peg_52 | -
Sucrose transport transport via diffusion (extracellular to periplasm) | Sucrose [extracellular space] ⇌ Sucrose [periplasm] | several | - | - | -
Sucrose transport via permease | Sucrose [periplasm] → Sucrose [cytosol] | several | - | SEED_fig_6666666_336698_peg_1732 | -
Taurine transport via diffusion (extracellular to periplasm) | Taurine [extracellular space] ⇌ Taurine [periplasm] | several | - | SEED_fig_6666666_336698_peg_1860 or SEED_fig_6666666_336698_peg_52 | -
Thiosulfate transport via diffusion (extracellular to periplasm) | Thiosulfate [extracellular space] ⇌ Thiosulfate [periplasm] | several | - | SEED_fig_6666666_336698_peg_1860 or SEED_fig_6666666_336698_peg_52 | -
Tetracycline transport via diffusion (extracellular to periplasm) | Tetracycline [extracellular space] ⇌ Tetracycline [periplasm] | several | - | - | -
L-valine transport via diffusion (extracellular to periplasm) | L-Valine [extracellular space] ⇌ L-Valine [periplasm] | several | - | SEED_fig_6666666_336698_peg_1860 or SEED_fig_6666666_336698_peg_52 | -
Zinc (Zn+2) transport via diffusion (extracellular to periplasm) | Zinc [extracellular space] ⇌ Zinc [periplasm] | several | - | SEED_fig_6666666_336698_peg_1860 or SEED_fig_6666666_336698_peg_52 | -

Subsystem: Transport, Outer Membrane Porin